De Novo Triacylglycerol Biosynthesis TG(a-25:0/22:0/a-21:0) (PW164886)

Organism: Bos taurus
Category: Metabolic
Propagated by homology from PW039974

Reactions among these elements:
1. Dihydroxyacetone phosphate + NADH => Glycerol 3-phosphate + NAD; catalyst: Glycerol-3-phosphate dehydrogenase [NAD(+)], cytoplasmic (GPD1)
2. Anteisopentacosanoyl-CoA + Glycerol 3-phosphate => Coenzyme A + LysoPA(a-25:0/0:0); catalyst: Glycerol-3-phosphate acyltransferase (GNPAT)
3. LysoPA(a-25:0/0:0) + Docosanoyl-CoA => Coenzyme A + PA(a-25:0/22:0); catalyst: 1-Acyl-sn-glycerol-3-phosphate acyltransferase
4. PA(a-25:0/22:0) + Water => DG(a-25:0/22:0/0:0) + Phosphate; catalyst: Phosphatidate phosphatase
5. DG(a-25:0/22:0/0:0) + Anteisoheneicosanoyl-CoA => TG(a-25:0/22:0/a-21:0) + Coenzyme A; catalyst: Diacylglycerol O-acyltransferase

Proteins:
Glycerol-3-phosphate dehydrogenase [NAD(+)], cytoplasmic (GPD1, Q5EA88)

Metabolites:
Anteisoheneicosanoyl-CoA; Anteisopentacosanoyl-CoA; Coenzyme A; DG(a-25:0/22:0/0:0); Dihydroxyacetone phosphate; Docosanoyl-CoA; Glycerol 3-phosphate; Hydrogen Ion; LysoPA(a-25:0/0:0); NAD; NADH; PA(a-25:0/22:0); Phosphate; TG(a-25:0/22:0/a-21:0); Water

Description:
A triglyceride (TG, triacylglycerol, TAG, or triacylglyceride) is an ester derived from glycerol and three fatty acids. Triglycerides are the main constituents of body fat in humans and other animals, as well as vegetable fat. They are also present in the blood to enable the bidirectional transference of adipose fat and blood glucose from the liver, and are a major component of human skin oils. (Wikipedia) De novo biosynthesis of triglycerides is also known as the phosphatidic acid pathway, and it is mainly associated with the liver and adipose tissue. All membrane-localized enzymes are coloured dark green in the image. First, dihydroxyacetone phosphate (or glycerone phosphate) from glycolysis is used by the cytosolic enzyme glycerol-3-phosphate dehydrogenase [NAD(+)] to synthesize sn-glycerol 3-phosphate. Second, the mitochondrial outer membrane enzyme glycerol-3-phosphate acyltransferase esterifies an acyl-group to the sn-1 position of sn-glycerol 3-phosphate to form 1-acyl-sn-glycerol 3-phosphate (lysophosphatidic acid or LPA). The next three steps are localized to the endoplasmic reticulum membrane. The enzyme 1-acyl-sn-glycerol-3-phosphate acyltransferase converts LPA into phosphatidic acid (1,2-diacyl-sn-glycerol 3-phosphate) by esterifying an acyl-group to the sn-2 position of the glycerol backbone. Next, magnesium-dependent phosphatidate phosphatase catalyzes the conversion of phosphatidic acid into diacylglycerol. Last, the enzyme diacylglycerol O-acyltransferase synthesizes triacylglycerol from diacylglycerol and a fatty acyl-CoA.